# Carbon metabolism - Mycobacterium senriense
KEGG pathway mser01200
Organism: Mycobacterium senriense (Prokaryotes > Bacteria > Actinomycetota > Mycobacterium)
Genes are placed on KEGG's reference pathway by orthology. The organism may not use every step.
Only part of this genome's gene assignments is listed here.
Class: Pathway map

Carbon metabolism is the most basic aspect of life. This map presents an overall view of central carbon metabolism, where the number of carbons is shown for each compound denoted by a circle, excluding a cofactor (CoA, CoM, THF, or THMPT) that is replaced by an asterisk. The map contains carbon utilization pathways of glycolysis (map00010), pentose phosphate pathway (map00030), and citrate cycle (map00020), and six known carbon fixation pathways (map00710 and map00720) as well as some pathways of methane metabolism (map00680). The six carbon fixation pathways are: (1) reductive pentose phosphate cycle (Calvin cycle) in plants and cyanobacteria that perform oxygenic photosynthesis, (2) reductive citrate cycle in photosynthetic green sulfur bacteria and some chemolithoautotrophs, (3) 3-hydroxypropionate bi-cycle in photosynthetic green nonsulfur bacteria, two variants of 4-hydroxybutyrate pathways in Crenarchaeota called (4) hydroxypropionate-hydroxybutyrate cycle and (5) dicarboxylate-hydroxybutyrate cycle, and (6) reductive acetyl-CoA pathway in methanogenic bacteria.

Pentose phosphate pathway (Pentose phosphate cycle) (module M00004, complete in this genome):
(1) beta-D-Glucose 6-phosphate => D-Glucono-1,5-lactone 6-phosphate. beta-D-Glucose 6-phosphate + NADP+ <=> D-Glucono-1,5-lactone 6-phosphate + NADPH + H+ (R02736, EC 1.1.1.363, 1.1.1.49). Catalysed by glucose-6-phosphate 1-dehydrogenase: zwf1 (MTY59_30700), zwf (MTY59_41300), zwf (MTY59_45740), zwf2 (MTY59_48930). Alternatively: beta-D-Glucose 6-phosphate + NAD+ <=> D-Glucono-1,5-lactone 6-phosphate + NADH + H+ (R10907, EC 1.1.1.363). Catalysed by glucose-6-phosphate 1-dehydrogenase: zwf1, zwf, zwf2.
(2) D-Glucono-1,5-lactone 6-phosphate => 6-Phospho-D-gluconate. D-Glucono-1,5-lactone 6-phosphate + H2O <=> 6-Phospho-D-gluconate (R02035, EC 3.1.1.31). Catalysed by 6-phosphogluconolactonase: pgl (MTY59_48950).
(3) 6-Phospho-D-gluconate => D-Ribulose 5-phosphate. 6-Phospho-D-gluconate + NADP+ <=> D-Ribulose 5-phosphate + CO2 + NADPH + H+ (R01528, EC 1.1.1.44). Catalysed by 6-phosphogluconate dehydrogenase: gnd2 (MTY59_30710), gnd (MTY59_43060). Alternatively: 6-Phospho-D-gluconate + NAD+ <=> D-Ribulose 5-phosphate + CO2 + NADH + H+ (R10221, EC 1.1.1.343). Catalysed by 6-phosphogluconate dehydrogenase: gnd2, gnd.
(4) D-Ribulose 5-phosphate <=> D-Xylulose 5-phosphate (R01529, EC 5.1.3.1). Catalysed by ribulose-phosphate 3-epimerase: rpe (MTY59_49400).
(5) From the product of step 3: D-Ribulose 5-phosphate <=> D-Ribose 5-phosphate. D-Ribose 5-phosphate <=> D-Ribulose 5-phosphate (R01056, EC 5.3.1.6). Catalysed by ribose 5-phosphate isomerase B: rpiB (MTY59_34580).
(6) D-Ribose 5-phosphate + D-Xylulose 5-phosphate <=> Sedoheptulose 7-phosphate + D-Glyceraldehyde 3-phosphate. Sedoheptulose 7-phosphate + D-Glyceraldehyde 3-phosphate <=> D-Ribose 5-phosphate + D-Xylulose 5-phosphate (R01641, EC 2.2.1.1). Catalysed by transketolase: tkt (MTY59_48910).
(7) Sedoheptulose 7-phosphate + D-Glyceraldehyde 3-phosphate <=> D-Erythrose 4-phosphate + D-Fructose 6-phosphate (R08575, EC 2.2.1.2). Catalysed by transaldolase: tal (MTY59_45730), tal (MTY59_48920).
(8) D-Erythrose 4-phosphate + D-Xylulose 5-phosphate <=> D-Fructose 6-phosphate + D-Glyceraldehyde 3-phosphate. D-Fructose 6-phosphate + D-Glyceraldehyde 3-phosphate <=> D-Erythrose 4-phosphate + D-Xylulose 5-phosphate (R01067, EC 2.2.1.1). Catalysed by transketolase: tkt.
(9) D-Fructose 6-phosphate <=> alpha-D-Glucose 6-phosphate. alpha-D-Glucose 6-phosphate <=> D-Fructose 6-phosphate (R13199, EC 5.3.1.9). Catalysed by glucose-6-phosphate isomerase: pgi (MTY59_28720).
(10) alpha-D-Glucose 6-phosphate <=> beta-D-Glucose 6-phosphate (R02739, EC 5.3.1.9). Catalysed by glucose-6-phosphate isomerase: pgi.

Glycolysis (Embden-Meyerhof pathway), glucose => pyruvate (module M00001, complete in this genome):
(1) alpha-D-Glucose => alpha-D-Glucose 6-phosphate. ATP + alpha-D-Glucose <=> ADP + alpha-D-Glucose 6-phosphate (R01786, EC 2.7.1.2). Catalysed by glucokinase: MTY59_07400. Alternatively: Polyphosphate + alpha-D-Glucose <=> Polyphosphate + alpha-D-Glucose 6-phosphate (R02189, EC 2.7.1.63). Catalysed by polyphosphate glucokinase: ppgK (MTY59_51750).
(2) alpha-D-Glucose 6-phosphate <=> D-Fructose 6-phosphate. Reaction R13199 (pgi), as in step 9 of module M00004.
(3) D-Fructose 6-phosphate => D-Fructose 1,6-bisphosphate. ATP + D-Fructose 6-phosphate <=> ADP + D-Fructose 1,6-bisphosphate (R00756, EC 2.7.1.11). Catalysed by ATP-dependent phosphofructokinase / diphosphate-dependent phosphofructokinase: pfkA (MTY59_54500).
(4) D-Fructose 1,6-bisphosphate <=> Glycerone phosphate + D-Glyceraldehyde 3-phosphate (R01068, EC 4.1.2.13). Catalysed by fructose-bisphosphate aldolase, class I: MTY59_14620; fructose-bisphosphate aldolase, class II: fba (MTY59_10130).
(5) Glycerone phosphate <=> D-Glyceraldehyde 3-phosphate. D-Glyceraldehyde 3-phosphate <=> Glycerone phosphate (R01015, EC 5.3.1.1). Catalysed by triosephosphate isomerase (TIM): tpiA (MTY59_49030).
(6) D-Glyceraldehyde 3-phosphate <=> 3-Phospho-D-glyceroyl phosphate. D-Glyceraldehyde 3-phosphate + Orthophosphate + NAD+ <=> 3-Phospho-D-glyceroyl phosphate + NADH + H+ (R01061, EC 1.2.1.12). Catalysed by glyceraldehyde 3-phosphate dehydrogenase (phosphorylating): gapA (MTY59_49050).
(7) 3-Phospho-D-glyceroyl phosphate <=> 3-Phospho-D-glycerate. ATP + 3-Phospho-D-glycerate <=> ADP + 3-Phospho-D-glyceroyl phosphate (R01512, EC 2.7.2.3). Catalysed by phosphoglycerate kinase: pgk (MTY59_49040).
(8) 3-Phospho-D-glycerate <=> 2-Phospho-D-glycerate. 2-Phospho-D-glycerate <=> 3-Phospho-D-glycerate (R01518, EC 5.4.2.11). Catalysed by 2,3-bisphosphoglycerate-dependent phosphoglycerate mutase: gpmA (MTY59_08870).
(9) 2-Phospho-D-glycerate <=> Phosphoenolpyruvate. 2-Phospho-D-glycerate <=> Phosphoenolpyruvate + H2O (R00658, EC 4.2.1.11). Catalysed by enolase 1/2/3: eno (MTY59_01160), eno (MTY59_29810).
(10) Phosphoenolpyruvate => Pyruvate. ATP + Pyruvate <=> ADP + Phosphoenolpyruvate (R00200, EC 2.7.1.40). Catalysed by pyruvate kinase: pykA (MTY59_47250).

Citrate cycle, second carbon oxidation, 2-oxoglutarate => oxaloacetate (module M00011, complete in this genome):
(1) 2-Oxoglutarate + Enzyme N6-(lipoyl)lysine => [Dihydrolipoyllysine-residue succinyltransferase] S-succinyldihydrolipoyllysine. 2-Oxoglutarate + Thiamin diphosphate <=> 3-Carboxy-1-hydroxypropyl-ThPP + CO2 (R00621, EC 1.2.4.2). Catalysed by multifunctional 2-oxoglutarate metabolism enzyme: kgd (MTY59_32060). Then: 3-Carboxy-1-hydroxypropyl-ThPP + Enzyme N6-(lipoyl)lysine <=> [Dihydrolipoyllysine-residue succinyltransferase] S-succinyldihydrolipoyllysine + Thiamin diphosphate (R03316, EC 1.2.4.2). Catalysed by multifunctional 2-oxoglutarate metabolism enzyme: kgd. Alternatively: 2-Oxoglutarate + Enzyme N6-(lipoyl)lysine <=> [Dihydrolipoyllysine-residue succinyltransferase] S-succinyldihydrolipoyllysine + CO2 (R01700, EC 1.2.4.2). Catalysed by multifunctional 2-oxoglutarate metabolism enzyme: kgd.
(2) [Dihydrolipoyllysine-residue succinyltransferase] S-succinyldihydrolipoyllysine => Succinyl-CoA + Enzyme N6-(dihydrolipoyl)lysine. Succinyl-CoA + Enzyme N6-(dihydrolipoyl)lysine <=> CoA + [Dihydrolipoyllysine-residue succinyltransferase] S-succinyldihydrolipoyllysine (R02570, EC 2.3.1.61). Catalysed by multifunctional 2-oxoglutarate metabolism enzyme: kgd.
(3) Enzyme N6-(dihydrolipoyl)lysine => Enzyme N6-(lipoyl)lysine. Enzyme N6-(dihydrolipoyl)lysine + NAD+ <=> Enzyme N6-(lipoyl)lysine + NADH + H+ (R07618, EC 1.8.1.4). Catalysed by dihydrolipoyl dehydrogenase: lpdC (MTY59_09120).
  Alternative to steps 1-2: 2-Oxoglutarate <=> Succinyl-CoA. 2 Reduced ferredoxin + Succinyl-CoA + CO2 + 2 H+ <=> 2 Oxidized ferredoxin + 2-Oxoglutarate + CoA (R01197, EC 1.2.7.11, 1.2.7.3). Catalysed by 2-oxoglutarate/2-oxoacid ferredoxin oxidoreductase subunit beta: korB (MTY59_34680).
(4) Succinyl-CoA <=> Succinate. ATP + Succinate + CoA <=> ADP + Orthophosphate + Succinyl-CoA (R00405, EC 6.2.1.5). Catalysed by succinyl-CoA synthetase alpha subunit: sucD (MTY59_28780); succinyl-CoA synthetase beta subunit: sucC (MTY59_28770).
(5) Succinate <=> Fumarate. Quinone + Succinate <=> Hydroquinone + Fumarate (R02164, EC 1.3.5.1). Catalysed by succinate dehydrogenase cytochrome b subunit: sdhC (MTY59_05070); succinate dehydrogenase membrane anchor subunit: MTY59_05080.
(6) Fumarate <=> (S)-Malate. (S)-Malate <=> Fumarate + H2O (R01082, EC 4.2.1.2). Catalysed by fumarate hydratase, class II: fumC (MTY59_30430).
(7) (S)-Malate => Oxaloacetate. (S)-Malate + NAD+ <=> Oxaloacetate + NADH + H+ (R00342, EC 1.1.1.37). Catalysed by malate dehydrogenase: mdh (MTY59_32010). Alternatively: (S)-Malate + Quinone <=> Oxaloacetate + Hydroquinone (R00361, EC 1.1.5.4). Catalysed by malate dehydrogenase (quinone): mqo (MTY59_52990).

Glyoxylate cycle (module M00012, complete in this genome):
(1) Acetyl-CoA + Oxaloacetate <=> Citrate. Citrate + CoA <=> Acetyl-CoA + H2O + Oxaloacetate (R00351, EC 2.3.3.1, 2.3.3.5). Catalysed by citrate synthase: citA (MTY59_28070), gltA2 (MTY59_28090); 2-methylcitrate synthase: gltA1 (MTY59_21840).
(2) Citrate => cis-Aconitate. Citrate <=> cis-Aconitate + H2O (R01325, EC 4.2.1.3). Catalysed by aconitate hydratase A / 2-methylisocitrate dehydratase: acn (MTY59_48660).
(3) cis-Aconitate => Isocitrate. Isocitrate <=> cis-Aconitate + H2O (R01900, EC 4.2.1.3). Catalysed by aconitate hydratase A / 2-methylisocitrate dehydratase: acn.
(4) Isocitrate => Glyoxylate. Isocitrate <=> Succinate + Glyoxylate (R00479, EC 4.1.3.1). Catalysed by isocitrate/methylisocitrate lyase: icl (MTY59_09070), aceA (MTY59_41960).
(5) Acetyl-CoA + Glyoxylate <=> (S)-Malate. (S)-Malate + CoA <=> Acetyl-CoA + H2O + Glyoxylate (R00472, EC 2.3.3.9). Catalysed by malate synthase: glcB (MTY59_43110).
(6) (S)-Malate <=> Oxaloacetate. Reaction R00342 (mdh), as in step 7 of module M00011.

Glycine cleavage system (module M00621, complete in this genome):
(1) Glycine + Lipoylprotein <=> [Protein]-S8-aminomethyldihydrolipoyllysine + CO2 (R03425, EC 1.4.4.2). Catalysed by glycine cleavage system P protein (glycine dehydrogenase): gcvP (MTY59_43140).
(2) [Protein]-S8-aminomethyldihydrolipoyllysine + Tetrahydrofolate <=> Dihydrolipoylprotein + 5,10-Methylenetetrahydrofolate + Ammonia (R04125, EC 2.1.2.10). Catalysed by glycine cleavage system T protein (aminomethyltransferase): gcvT (MTY59_38440).
(3) Dihydrolipoylprotein => Lipoylprotein. Dihydrolipoylprotein + NAD+ <=> Lipoylprotein + NADH + H+ (R03815, EC 1.8.1.4). Catalysed by dihydrolipoyl dehydrogenase: lpdC.
(4) From the substrate of step 2: Glycine + Tetrahydrofolate => Ammonia + 5,10-Methylenetetrahydrofolate. Glycine + Tetrahydrofolate + NAD+ <=> 5,10-Methylenetetrahydrofolate + Ammonia + CO2 + NADH + H+ (R01221, EC 1.4.1.27). Catalysed by glycine cleavage system P protein (glycine dehydrogenase): gcvP; dihydrolipoyl dehydrogenase: lpdC; glycine cleavage system T protein (aminomethyltransferase): gcvT; glycine cleavage system H protein: gcvH (MTY59_43190).

Serine biosynthesis, glycerate-3P => serine (module M00020, complete in this genome):
(1) 3-Phospho-D-glycerate => 3-Phosphonooxypyruvate. 3-Phospho-D-glycerate + NAD+ <=> 3-Phosphonooxypyruvate + NADH + H+ (R01513, EC 1.1.1.95). Catalysed by D-3-phosphoglycerate dehydrogenase / 2-oxoglutarate reductase: serA2 (MTY59_06670), serA (MTY59_54380).
(2) 3-Phosphonooxypyruvate => O-Phospho-L-serine. O-Phospho-L-serine + 2-Oxoglutarate <=> 3-Phosphonooxypyruvate + L-Glutamate (R04173, EC 2.6.1.52). Catalysed by phosphoserine aminotransferase: serC (MTY59_28030).
(3) O-Phospho-L-serine => L-Serine. O-Phospho-L-serine + H2O <=> L-Serine + Orthophosphate (R00582, EC 3.1.3.3). Catalysed by phosphoserine phosphatase: serB2 (MTY59_00550).

Citrate cycle, first carbon oxidation, oxaloacetate => 2-oxoglutarate (module M00010, complete in this genome):
(1) Oxaloacetate + Acetyl-CoA <=> Citrate. Reaction R00351 (citA, gltA2, gltA1), as in step 1 of module M00012.
(2) Citrate => Isocitrate. Reaction R01325 (acn), as in step 2 of module M00012. Then: Reaction R01900 (acn), as in step 3 of module M00012. Alternatively: Citrate <=> Isocitrate (R01324, EC 4.2.1.3). Catalysed by aconitate hydratase A / 2-methylisocitrate dehydratase: acn.
(3) Isocitrate => 2-Oxoglutarate. Isocitrate + NADP+ <=> Oxalosuccinate + NADPH + H+ (R01899, EC 1.1.1.42). Catalysed by isocitrate dehydrogenase: icd (MTY59_05230), icd2 (MTY59_05240). Then: Oxalosuccinate <=> 2-Oxoglutarate + CO2 (R00268, EC 1.1.1.42). Catalysed by isocitrate dehydrogenase: icd, icd2. Alternatively: Isocitrate + NADP+ <=> 2-Oxoglutarate + CO2 + NADPH + H+ (R00267, EC 1.1.1.42). Catalysed by isocitrate dehydrogenase: icd, icd2.

Cysteine biosynthesis, serine => cysteine (module M00021, complete in this genome):
(1) L-Serine => O-Acetyl-L-serine. L-Serine + Acetyl-CoA <=> O-Acetyl-L-serine + CoA (R00586, EC 2.3.1.30). Catalysed by serine O-acetyltransferase: cysE (MTY59_36190).
(2) O-Acetyl-L-serine + Hydrogen sulfide => L-Cysteine. O-Acetyl-L-serine + Hydrogen sulfide <=> L-Cysteine + Acetate (R00897, EC 2.5.1.47). Catalysed by cysteine synthase: MTY59_22980, cysK1 (MTY59_36200).

Phosphate acetyltransferase-acetate kinase pathway, acetyl-CoA => acetate (module M00579, complete in this genome):
(1) Acetyl-CoA <=> Acetyl phosphate. Acetyl-CoA + Orthophosphate <=> CoA + Acetyl phosphate (R00230, EC 2.3.1.8). Catalysed by phosphate acetyltransferase: pta (MTY59_09920).
(2) Acetyl phosphate <=> Acetate. ATP + Acetate <=> ADP + Acetyl phosphate (R00315, EC 2.7.2.1). Catalysed by acetate kinase: ackA (MTY59_09910).

Reductive pentose phosphate cycle (Calvin cycle) (module M00165, partly present):
(1) CO2 + D-Ribulose 1,5-bisphosphate => 3-Phospho-D-glycerate. Reaction R00024.
(2) 3-Phospho-D-glycerate <=> 3-Phospho-D-glyceroyl phosphate. Reaction R01512 (pgk), as in step 7 of module M00001.
(3) 3-Phospho-D-glyceroyl phosphate <=> D-Glyceraldehyde 3-phosphate. Reaction R01061 (gapA), as in step 6 of module M00001.
(4) D-Glyceraldehyde 3-phosphate <=> Glycerone phosphate. Reaction R01015 (tpiA), as in step 5 of module M00001.
(5) D-Glyceraldehyde 3-phosphate + Glycerone phosphate <=> D-Fructose 1,6-bisphosphate. Reaction R01068 (MTY59_14620, fba), as in step 4 of module M00001.
(6) D-Fructose 1,6-bisphosphate => D-Fructose 6-phosphate. D-Fructose 1,6-bisphosphate + H2O <=> D-Fructose 6-phosphate + Orthophosphate (R00762, EC 3.1.3.11). Catalysed by fructose-1,6-bisphosphatase II: glpX (MTY59_30440).
(7) D-Fructose 6-phosphate + D-Glyceraldehyde 3-phosphate <=> D-Erythrose 4-phosphate + D-Xylulose 5-phosphate. Reaction R01067 (tkt), as in step 8 of module M00004.
(8) D-Erythrose 4-phosphate + Glycerone phosphate => Sedoheptulose 1,7-bisphosphate. Sedoheptulose 1,7-bisphosphate <=> Glycerone phosphate + D-Erythrose 4-phosphate (R01829, EC 4.1.2.13). Catalysed by fructose-bisphosphate aldolase, class I: MTY59_14620; fructose-bisphosphate aldolase, class II: fba.
(9) From the product of step 7: D-Erythrose 4-phosphate + D-Fructose 6-phosphate <=> Sedoheptulose 7-phosphate + D-Glyceraldehyde 3-phosphate. Reaction R08575 (tal), as in step 7 of module M00004.
(10) From the product of step 8: Sedoheptulose 1,7-bisphosphate => Sedoheptulose 7-phosphate. Reaction R01845.
(11) Sedoheptulose 7-phosphate + D-Glyceraldehyde 3-phosphate <=> D-Ribose 5-phosphate + D-Xylulose 5-phosphate. Reaction R01641 (tkt), as in step 6 of module M00004.
(12) D-Ribose 5-phosphate <=> D-Ribulose 5-phosphate. Reaction R01056 (rpiB), as in step 5 of module M00004.
(13) From the product of step 11: D-Xylulose 5-phosphate <=> D-Ribulose 5-phosphate. Reaction R01529 (rpe), as in step 4 of module M00004.
(14) D-Ribulose 5-phosphate => D-Ribulose 1,5-bisphosphate. Reaction R01523.

Reductive citrate cycle (Arnon-Buchanan cycle) (module M00173, partly present):
(1) Acetyl-CoA <=> Pyruvate. 2 Reduced ferredoxin + Acetyl-CoA + CO2 + 2 H+ <=> 2 Oxidized ferredoxin + Pyruvate + CoA (R01196, EC 1.2.7.11). Catalysed by 2-oxoglutarate/2-oxoacid ferredoxin oxidoreductase subunit beta: korB.
(2) Pyruvate => Phosphoenolpyruvate. ATP + Pyruvate + Orthophosphate <=> AMP + Phosphoenolpyruvate + Diphosphate (R00206, EC 2.7.9.1). Catalysed by pyruvate, orthophosphate dikinase: ppdK (MTY59_19390), ppdK (MTY59_30770).
(3) Phosphoenolpyruvate => Oxaloacetate. Orthophosphate + Oxaloacetate <=> H2O + Phosphoenolpyruvate + CO2 (R00345, EC 4.1.1.31). Catalysed by phosphoenolpyruvate carboxylase: ppc (MTY59_49000).
  Alternative to steps 2-3: Pyruvate => Oxaloacetate. ATP + Pyruvate + HCO3- <=> ADP + Orthophosphate + Oxaloacetate (R00344, EC 6.4.1.1). Catalysed by pyruvate carboxylase: pyc (MTY59_21830).
(4) Oxaloacetate <=> (S)-Malate. Reaction R00342 (mdh), as in step 7 of module M00011.
(5) (S)-Malate <=> Fumarate. Reaction R01082 (fumC), as in step 6 of module M00011.
(6) Fumarate <=> Succinate. Reaction R02164 (sdhC, MTY59_05080), as in step 5 of module M00011.
(7) Succinate <=> Succinyl-CoA. Reaction R00405 (sucD, sucC), as in step 4 of module M00011.
(8) Succinyl-CoA <=> 2-Oxoglutarate. Reaction R01197 (korB), as in the alternative to steps 1-2 of module M00011.
(9) 2-Oxoglutarate <=> Isocitrate. Reaction R00267 (icd, icd2), as in step 3 of module M00010.
(10) Isocitrate => cis-Aconitate. Reaction R01900 (acn), as in step 3 of module M00012.
(11) cis-Aconitate => Citrate. Reaction R01325 (acn), as in step 2 of module M00012.
(12) Citrate => (3S)-Citryl-CoA. Reaction R01322.
(13) (3S)-Citryl-CoA => Oxaloacetate + Acetyl-CoA. Reaction R00354.

Further reactions:
  Acetyl-CoA => Malonyl-CoA. ATP + Acetyl-CoA + HCO3- <=> ADP + Orthophosphate + Malonyl-CoA (R00742, EC 6.4.1.2). Catalysed by acetyl-CoA/propionyl-CoA carboxylase carboxyl transferase subunit: accD6 (MTY59_37840).
  3-Hydroxypropionyl-CoA => Propenoyl-CoA. 3-Hydroxypropionyl-CoA <=> Propenoyl-CoA + H2O (R03045, EC 4.2.1.17). Catalysed by 3-hydroxyacyl-CoA dehydrogenase / enoyl-CoA hydratase / 3-hydroxybutyryl-CoA epimerase: fadB (MTY59_27710).
  Propanoyl-CoA => (S)-Methylmalonyl-CoA. ATP + Propanoyl-CoA + HCO3- <=> ADP + Orthophosphate + (S)-Methylmalonyl-CoA (R01859, EC 6.4.1.3). Catalysed by acetyl-CoA/propionyl-CoA carboxylase carboxyl transferase subunit: accD6; propionyl-CoA/long-chain acyl-CoA carboxylase carboxyl transferase subunit: accD5 (MTY59_04540).
  (R)-Methylmalonyl-CoA <=> Succinyl-CoA (R00833, EC 5.4.99.2). Catalysed by methylmalonyl-CoA mutase: mutB (MTY59_48410), mutA (MTY59_48420); methylmalonyl-CoA mutase, N-terminal domain: MTY59_26400.
  3-Methylfumaryl-CoA => (3S)-Citramalyl-CoA. 3-Methylfumaryl-CoA + H2O <=> (3S)-Citramalyl-CoA (R09282, EC 4.2.1.153). Catalysed by 3-methylfumaryl-CoA hydratase: meh (MTY59_18880).
  4-Hydroxybutyryl-CoA <=> Crotonoyl-CoA. 4-Hydroxybutyryl-CoA <=> Crotonoyl-CoA + H2O (R10782, EC 4.2.1.120). Catalysed by 4-hydroxybutyryl-CoA dehydratase / vinylacetyl-CoA-Delta-isomerase: MTY59_41700.
  Crotonoyl-CoA <=> (S)-3-Hydroxybutanoyl-CoA. (S)-3-Hydroxybutanoyl-CoA <=> Crotonoyl-CoA + H2O (R03026, EC 4.2.1.17). Catalysed by 3-hydroxyacyl-CoA dehydrogenase / enoyl-CoA hydratase / 3-hydroxybutyryl-CoA epimerase: fadB.
  (S)-3-Hydroxybutanoyl-CoA <=> Acetoacetyl-CoA. (S)-3-Hydroxybutanoyl-CoA + NAD+ <=> Acetoacetyl-CoA + NADH + H+ (R01975, EC 1.1.1.35). Catalysed by 3-hydroxyacyl-CoA dehydrogenase / enoyl-CoA hydratase / 3-hydroxybutyryl-CoA epimerase: fadB.
  Acetoacetyl-CoA <=> Acetyl-CoA. 2 Acetyl-CoA <=> CoA + Acetoacetyl-CoA (R00238, EC 2.3.1.9). Catalysed by acetyl-CoA C-acetyltransferase: atoB (MTY59_16270), MTY59_17020, MTY59_27700, MTY59_28790, fadA3 (MTY59_30190), MTY59_37020.
  Hydrogen peroxide => Oxygen. 2 Hydrogen peroxide <=> Oxygen + 2 H2O (R00009, EC 1.11.1.6). Catalysed by catalase: MTY59_02670, katA (MTY59_22520).
  Glycine => L-Serine. 5,10-Methylenetetrahydrofolate + Glycine + H2O <=> Tetrahydrofolate + L-Serine (R00945, EC 2.1.2.1). Catalysed by glycine hydroxymethyltransferase: glyA1 (MTY59_30370).
  Acetate => Acetyl-CoA. ATP + Acetate + CoA <=> AMP + Diphosphate + Acetyl-CoA (R00235, EC 6.2.1.1). Catalysed by acetyl-CoA synthetase: acsA (MTY59_23160).
  10-Formyltetrahydrofolate => 5,10-Methenyltetrahydrofolate. 5,10-Methenyltetrahydrofolate + H2O <=> 10-Formyltetrahydrofolate + H+ (R01655, EC 3.5.4.9). Catalysed by methylenetetrahydrofolate dehydrogenase (NADP+) / methenyltetrahydrofolate cyclohydrolase: folD (MTY59_05350).
  5,10-Methenyltetrahydrofolate => 5,10-Methylenetetrahydrofolate. 5,10-Methylenetetrahydrofolate + NADP+ <=> 5,10-Methenyltetrahydrofolate + NADPH (R01220, EC 1.5.1.5). Catalysed by methylenetetrahydrofolate dehydrogenase (NADP+) / methenyltetrahydrofolate cyclohydrolase: folD.
  3-Oxopropanoate => Acetyl-CoA. 3-Oxopropanoate + CoA + NAD+ <=> Acetyl-CoA + CO2 + NADH + H+ (R00705, EC 1.2.1.18, 1.2.1.27). Catalysed by malonate-semialdehyde dehydrogenase (acetylating) / methylmalonate-semialdehyde dehydrogenase: mmsA (MTY59_06440), mmsA (MTY59_16380).
  3-Oxopropanoate => Acetyl-CoA. 3-Oxopropanoate + CoA + NADP+ <=> Acetyl-CoA + CO2 + NADPH + H+ (R00706, EC 1.2.1.18). Catalysed by malonate-semialdehyde dehydrogenase (acetylating) / methylmalonate-semialdehyde dehydrogenase: mmsA.
  D-Ribose 5-phosphate <=> 5-Phospho-alpha-D-ribose 1-diphosphate. ATP + D-Ribose 5-phosphate <=> AMP + 5-Phospho-alpha-D-ribose 1-diphosphate (R01049, EC 2.7.6.1). Catalysed by ribose-phosphate pyrophosphokinase: prs (MTY59_29740).
  (Z)-But-2-ene-1,2,3-tricarboxylate <=> (2S,3R)-3-Hydroxybutane-1,2,3-tricarboxylate. (2S,3R)-3-Hydroxybutane-1,2,3-tricarboxylate <=> (Z)-But-2-ene-1,2,3-tricarboxylate + H2O (R04425, EC 4.2.1.99). Catalysed by aconitate hydratase A / 2-methylisocitrate dehydratase: acn.
  Pyruvate => Acetyl-CoA. Pyruvate + CoA + NAD+ <=> Acetyl-CoA + CO2 + NADH + H+ (R00209, EC 1.2.1.104). Catalysed by dihydrolipoyl dehydrogenase: lpdC; pyruvate dehydrogenase E2 component (dihydrolipoyllysine-residue acetyltransferase): MTY59_38380.
  (S)-3-Hydroxybutanoyl-CoA <=> Acetoacetyl-CoA. (S)-3-Hydroxybutanoyl-CoA + NADP+ <=> Acetoacetyl-CoA + NADPH + H+ (R01976, EC 1.1.1.157). Catalysed by 3-hydroxybutyryl-CoA dehydrogenase: fadB2 (MTY59_09060).
  2-Oxoglutarate => Succinyl-CoA. 2-Oxoglutarate + CoA + NAD+ <=> Succinyl-CoA + CO2 + NADH + H+ (R08549, EC 1.2.1.105). Catalysed by dihydrolipoyl dehydrogenase: lpdC; multifunctional 2-oxoglutarate metabolism enzyme: kgd.
  alpha-D-Glucose 6-phosphate <=> beta-D-Fructose 6-phosphate (R02740, EC 5.3.1.9). Catalysed by glucose-6-phosphate isomerase: pgi.
  L-Serine => Ammonia + Pyruvate. L-Serine <=> Pyruvate + Ammonia (R00220, EC 4.3.1.19). Catalysed by threonine dehydratase: ilvA (MTY59_47730).
  Formate => CO2. Formate + NAD+ <=> H+ + CO2 + NADH (R00519, EC 1.17.1.9). Catalysed by formate dehydrogenase iron-sulfur subunit: MTY59_22780.
  D-Gluconic acid => 6-Phospho-D-gluconate. ATP + D-Gluconic acid <=> ADP + 6-Phospho-D-gluconate (R01737, EC 2.7.1.12). Catalysed by gluconokinase: aroK (MTY59_40360).
  Formaldehyde => Formate. Formaldehyde + NAD+ + H2O <=> Formate + NADH + H+ (R00604, EC 1.2.1.46). Catalysed by glutathione-independent formaldehyde dehydrogenase: fdhA-2 (MTY59_45330).

Other genes on the map:
  prpB (MTY59_21850): methylisocitrate lyase [K03417; EC 4.1.3.30]

Modules complete in this genome:
  Serine biosynthesis, glycerate-3P => serine (M00020)
  Cysteine biosynthesis, serine => cysteine (M00021)
  Citrate cycle, first carbon oxidation, oxaloacetate => 2-oxoglutarate (M00010)
  Citrate cycle, second carbon oxidation, 2-oxoglutarate => oxaloacetate (M00011)
  Glyoxylate cycle (M00012)
  Glycolysis, core module involving three-carbon compounds (M00002)
  Pentose phosphate pathway (Pentose phosphate cycle) (M00004)
  PRPP biosynthesis, ribose-5P => PRPP (M00005)
  Pentose phosphate pathway, oxidative phase, glucose-6P => ribulose-5P (M00006)
  Glycolysis (Embden-Meyerhof pathway), glucose => pyruvate (M00001)
  Pentose phosphate pathway, non-oxidative phase, fructose-6P => ribose-5P (M00007)
  Glycine cleavage system (M00621)
  Phosphate acetyltransferase-acetate kinase pathway, acetyl-CoA => acetate (M00579)
  CAM (Crassulacean acid metabolism), dark (M00168)
  Methylcitrate cycle (M00982)
